One subsystem of A_muciniphila_BAA835 (cumbof/muODE), a genome-scale metabolic model of an organism or community that the file does not name: 8 reactions and 8 genes.

1. chitobiose N-acetylglucosaminohydrolase, EC 3.2.1.52
   H2O + Chitobiose → 2 N-Acetyl-D-glucosamine  (cytosol)
   Genes: NC_010655_1_1036 or NC_010655_1_1674 or NC_010655_1_2025 or NC_010655_1_2026 or NC_010655_1_2146 or NC_010655_1_2158 or NC_010655_1_372 or NC_010655_1_871

2. beta-D-Galactosyl-1,4-beta-D-glucosylceramide N-acetylhexosaminohydrolase, EC 3.2.1.52
   H2O + GA2 → LacCer + N-Acetyl-D-chondrosamine  (cytosol)
   Genes: NC_010655_1_1036 or NC_010655_1_1674 or NC_010655_1_2025 or NC_010655_1_2026 or NC_010655_1_2146 or NC_010655_1_2158 or NC_010655_1_372 or NC_010655_1_871

3. Trihexosylceramide N-acetylhexosaminohydrolase, EC 3.2.1.52
   H2O + Globoside → N-Acetyl-D-chondrosamine + Trihexosylceramide  (cytosol)
   Genes: NC_010655_1_1036 or NC_010655_1_1674 or NC_010655_1_2025 or NC_010655_1_2026 or NC_010655_1_2146 or NC_010655_1_2158 or NC_010655_1_372 or NC_010655_1_871

4. N-Acetyl-D-galactosaminyl-(N-acetylneuraminyl)-D-galactosyl-D- glucosylceramide N-acetylhexosaminohydrolase, EC 3.2.1.52
   H2O + GM2 → N-Acetyl-D-chondrosamine + GM3  (cytosol)
   Genes: NC_010655_1_1036 or NC_010655_1_1674 or NC_010655_1_2025 or NC_010655_1_2026 or NC_010655_1_2146 or NC_010655_1_2158 or NC_010655_1_372 or NC_010655_1_871

5. chitobiose N-acetylglucosaminohydrolase, EC 3.2.1.52
   H2O + Chitobiose → 2 N-Acetyl-beta-D-glucosamine  (cytosol)
   Genes: NC_010655_1_1036 or NC_010655_1_1674 or NC_010655_1_2025 or NC_010655_1_2026 or NC_010655_1_2146 or NC_010655_1_2158 or NC_010655_1_372 or NC_010655_1_871

6. beta-D-Galactosyl-1,4-beta-D-glucosylceramide N-acetylhexosaminohydrolase, EC 3.2.1.52
   H2O + GA2 → LacCer + N-Acetyl-beta-D-galactosamine  (cytosol)
   Genes: NC_010655_1_1036 or NC_010655_1_1674 or NC_010655_1_2025 or NC_010655_1_2026 or NC_010655_1_2146 or NC_010655_1_2158 or NC_010655_1_372 or NC_010655_1_871

7. Trihexosylceramide N-acetylhexosaminohydrolase, EC 3.2.1.52
   H2O + Globoside → Trihexosylceramide + N-Acetyl-beta-D-galactosamine  (cytosol)
   Genes: NC_010655_1_1036 or NC_010655_1_1674 or NC_010655_1_2025 or NC_010655_1_2026 or NC_010655_1_2146 or NC_010655_1_2158 or NC_010655_1_372 or NC_010655_1_871

8. N-Acetyl-D-galactosaminyl-(N-acetylneuraminyl)-D-galactosyl-D- glucosylceramide N-acetylhexosaminohydrolase, EC 3.2.1.52
   H2O + GM2 → GM3 + N-Acetyl-beta-D-galactosamine  (cytosol)
   Genes: NC_010655_1_1036 or NC_010655_1_1674 or NC_010655_1_2025 or NC_010655_1_2026 or NC_010655_1_2146 or NC_010655_1_2158 or NC_010655_1_372 or NC_010655_1_871

Subsystem: chitin degradation III (Serratia)